Arginine biosynthesis - Arthrobacter sp. Hiyo4
KEGG pathway arty00220
Organism: Arthrobacter sp. Hiyo4 (Prokaryotes > Bacteria > Actinomycetota > Arthrobacter)
Genes are placed on KEGG's reference pathway by orthology. The organism may not use every step.
Class: Metabolism > Amino acid metabolism

## Ornithine biosynthesis, glutamate => ornithine (module M00028, complete in this genome)
(1) L-Glutamate => N-Acetyl-L-glutamate. Acetyl-CoA + L-Glutamate <=> CoA + N-Acetyl-L-glutamate (R00259, EC 2.3.1.1). Catalysed by amino-acid N-acetyltransferase: AHiyo4_03370; glutamate N-acetyltransferase / amino-acid N-acetyltransferase: AHiyo4_17910; N-acetylglutamate synthase: AHiyo4_26000.
(2) N-Acetyl-L-glutamate => N-Acetyl-L-glutamate 5-phosphate. ATP + N-Acetyl-L-glutamate <=> ADP + N-Acetyl-L-glutamate 5-phosphate (R02649, EC 2.7.2.8). Catalysed by acetylglutamate kinase: AHiyo4_17920.
(3) N-Acetyl-L-glutamate 5-phosphate => N-Acetyl-L-glutamate 5-semialdehyde. N-Acetyl-L-glutamate 5-semialdehyde + Orthophosphate + NADP+ <=> N-Acetyl-L-glutamate 5-phosphate + NADPH + H+ (R03443, EC 1.2.1.38). Catalysed by N-acetyl-gamma-glutamyl-phosphate reductase: AHiyo4_17890.
(4) N-Acetyl-L-glutamate 5-semialdehyde => N-Acetylornithine. N-Acetylornithine + 2-Oxoglutarate <=> N-Acetyl-L-glutamate 5-semialdehyde + L-Glutamate (R02283, EC 2.6.1.11). Catalysed by acetylornithine/N-succinyldiaminopimelate aminotransferase: AHiyo4_17930.
(5) N-Acetylornithine <=> L-Ornithine. N-Acetylornithine + L-Glutamate <=> L-Ornithine + N-Acetyl-L-glutamate (R02282, EC 2.3.1.35). Catalysed by glutamate N-acetyltransferase / amino-acid N-acetyltransferase: AHiyo4_17910.

## Arginine biosynthesis, glutamate => acetylcitrulline => arginine (module M00845, partly present)
(1) L-Glutamate => N-Acetyl-L-glutamate. Reaction R00259 (AHiyo4_03370, AHiyo4_17910, AHiyo4_26000), as in step 1 of module M00028.
(2) N-Acetyl-L-glutamate => N-Acetyl-L-glutamate 5-phosphate. Reaction R02649 (AHiyo4_17920), as in step 2 of module M00028.
(3) N-Acetyl-L-glutamate 5-phosphate => N-Acetyl-L-glutamate 5-semialdehyde. Reaction R03443 (AHiyo4_17890), as in step 3 of module M00028.
(4) N-Acetyl-L-glutamate 5-semialdehyde => N-Acetylornithine. Reaction R02283 (AHiyo4_17930), as in step 4 of module M00028.
(5) N-Acetylornithine + Carbamoyl phosphate => N-Acetyl-L-citrulline. Reaction R07245. No gene is listed for this step.
(6) N-Acetyl-L-citrulline => L-Citrulline. Reaction R09107. No gene is listed for this step.
(7) L-Citrulline + L-Aspartate => N-(L-Arginino)succinate. ATP + L-Citrulline + L-Aspartate <=> AMP + Diphosphate + N-(L-Arginino)succinate (R01954, EC 6.3.4.5). Catalysed by argininosuccinate synthase: AHiyo4_17970.
(8) N-(L-Arginino)succinate => L-Arginine + Fumarate. N-(L-Arginino)succinate <=> Fumarate + L-Arginine (R01086, EC 4.3.2.1). Catalysed by argininosuccinate lyase: AHiyo4_17980.

## Ornithine-ammonia cycle (module M00978, partly present)
(1) Ammonia => L-Glutamine. ATP + L-Glutamate + Ammonia <=> ADP + Orthophosphate + L-Glutamine (R00253, EC 6.3.1.2). Catalysed by glutamine synthetase: AHiyo4_19300, AHiyo4_19370, AHiyo4_45190.
(2) L-Glutamine => Carbamoyl phosphate. 2 ATP + L-Glutamine + HCO3- + H2O <=> 2 ADP + Orthophosphate + L-Glutamate + Carbamoyl phosphate (R00575, EC 6.3.5.5). Catalysed by carbamoyl-phosphate synthase large subunit: AHiyo4_25560; carbamoyl-phosphate synthase small subunit: AHiyo4_25600.
(3) Carbamoyl phosphate => L-Citrulline. Reaction R01398. No gene is listed for this step.
(4) L-Citrulline => N-(L-Arginino)succinate. Reaction R01954 (AHiyo4_17970), as in step 7 of module M00845.
(5) N-(L-Arginino)succinate => L-Arginine. Reaction R01086 (AHiyo4_17980), as in step 8 of module M00845.
(6) L-Arginine => CO2 + Ammonia. Reaction R13308. No gene is listed for this step.

## Further reactions
L-Glutamate <=> Ammonia. L-Glutamate + NADP+ + H2O <=> 2-Oxoglutarate + Ammonia + NADPH + H+ (R00248, EC 1.4.1.4). Catalysed by glutamate dehydrogenase (NADP+): AHiyo4_47680.
L-Glutamine => Ammonia. L-Glutamine + H2O <=> L-Glutamate + Ammonia (R00256, EC 3.5.1.2, 6.3.5.5). Catalysed by glutaminase: AHiyo4_46460; carbamoyl-phosphate synthase large subunit: AHiyo4_25560; carbamoyl-phosphate synthase small subunit: AHiyo4_25600; phosphoribosylformylglycinamidine synthase subunit PurQ / glutaminase: AHiyo4_05980.
Urea => Ammonia + HCO3-. Urea + 2 H2O <=> HCO3- + 2 Ammonia (R13420, EC 3.5.1.5). Catalysed by urease subunit alpha: AHiyo4_01360; urease subunit beta: AHiyo4_01340; urease subunit gamma: AHiyo4_01330.
2-Oxoglutarate => L-Glutamate. L-Alanine + 2-Oxoglutarate <=> Pyruvate + L-Glutamate (R00258, EC 2.6.1.2). Catalysed by alanine-synthesizing transaminase: AHiyo4_34390.
2-Oxoglutarate => L-Glutamate. L-Aspartate + 2-Oxoglutarate <=> Oxaloacetate + L-Glutamate (R00355, EC 2.6.1.1). Catalysed by aspartate aminotransferase: AHiyo4_36900; aspartate aminotransferase: AHiyo4_46670.

## Modules complete in this genome
Ornithine biosynthesis, glutamate => ornithine (M00028)
